AGORA2 Streptococcus pneumoniae 5185 06: Cholesterol metabolism
Organism: Streptococcus pneumoniae 5185 06
3 reactions and 2 genes.

1. Dimethylallyltranstransferase, EC 2.5.1.1
   Dimethylallyl diphosphate + Isopentenyl diphosphate -> Geranyl diphosphate + Diphosphate  (cytosol)
   Genes: unknown genes and SPAR127_RS07785
   Rhea 22411; KEGG R01658; MetaNetX MNXR97512

2. Geranyltranstransferase, EC 2.5.1.10
   Geranyl diphosphate + Isopentenyl diphosphate -> Farnesyl diphosphate + Diphosphate  (cytosol)
   Genes: unknown gene and SPAR127_RS07785 and unknown genes
   Rhea 19364; KEGG R02003; MetaNetX MNXR99634

3. Farnesyltranstransferase (Trans, Trans, Cis-Geranylgeranyl Diphosphate-Generating), EC 2.5.1.-
   Farnesyl diphosphate + Isopentenyl diphosphate -> Diphosphate + trans,trans,cis-Geranylgeranyl diphosphate  (cytosol)
   Genes: SPAR127_RS04655
   MetaNetX MNXR99666